molybdenum cofactor biosynthesis in Parageobacillus toebii
Subsystem of Parageobacillus_toebii_MAG_03_testmultiplegenomes (TheMEMOLab/SalmonMicrobialGenomeAtlas_SMGA), a genome-scale metabolic model of Parageobacillus toebii. It holds 4 reactions and 6 genes.
The model file names no subsystems; reactions are grouped by the subsystem or pathway that their identifiers have in BiGG, VMH, KEGG or MetaCyc, so a group may be only a fragment of its pathway.

reaction | equation | compartment | EC | gene rule | PMID
adenylyl molybdopterin molybdate molybdate transferase AMP forming | H+ + Molybdate + 5'-O-{[({[(5aR,8R,9aR)-2-amino-4-oxo-6-sulfanyl-7-sulfido-3,5,5a,8,9a,10-hexahydro-4H-pyrano[3,2-g]pteridin-8-yl]methoxy}phosphinato)oxy]phosphinato}adenosine → H2O + AMP + Mo-molybdopterin | cytosol | 2.10.1.1 | Parageobacillus_toebii_MAG_03__testmultiplegenomes.RAST.CDS.676 or Parageobacillus_toebii_MAG_03__testmultiplegenomes.RAST.CDS.1822 | -
thiocarboxylated molybdopterin synthase cyclic pyranopterin monophosphate sulfurtransferase | M02488 + 2 cpd27484 → H2O + 8-amino-2,12,12-trihydroxy-4,4a,5a,6,9,10,11,11a,12,12a-decahydro-[1,3,2]dioxaphosphinino[4',5':5,6]pyrano[3,2-g]pteridine 2-oxide + 2 Thiocarboxylated-MPT-synthases | cytosol | 2.8.1.12 | Parageobacillus_toebii_MAG_03__testmultiplegenomes.RAST.CDS.674 | -
R_rxn45996 | H2O + (8S)-3',8-cyclo-7,8-dihydroguanosine 5'-triphosphate ⇌ Diphosphate + 8-amino-2,12,12-trihydroxy-4,4a,5a,6,9,10,11,11a,12,12a-decahydro-[1,3,2]dioxaphosphinino[4',5':5,6]pyrano[3,2-g]pteridine 2-oxide | cytosol | 4.6.1.17 | Parageobacillus_toebii_MAG_03__testmultiplegenomes.RAST.CDS.2474 | -
R_rxn45425 | S-Adenosyl-L-methionine + GTP + A(H2) ⇌ H+ + L-Methionine + 5'-Deoxyadenosine + an oxidized electron carrier + (8S)-3',8-cyclo-7,8-dihydroguanosine 5'-triphosphate | cytosol | 4.1.99.22 | Parageobacillus_toebii_MAG_03__testmultiplegenomes.RAST.CDS.1991 or Parageobacillus_toebii_MAG_03__testmultiplegenomes.RAST.CDS.246 | -